One subsystem of iCTH775 (maranasgroup/iCTH669), a genome-scale metabolic model of an organism or community that the file does not name: 5 reactions and 6 genes.
The model file names no subsystems; reactions are grouped by the subsystem or pathway that their identifiers have in BiGG, VMH, KEGG or MetaCyc, so a group may be only a fragment of its pathway.

1. AMP phosphoribohydrolase, EC 3.2.2.4
   Adenine_c + ribose 5 phosphate c → AMP_c + H2O_c  (cytosol)
   Genes: Cthe_1345
   KEGG R00182

2. ATP:IDP phosphotransferase, mitochondria, EC 2.7.4.6
   ATP_c + IDP_c ⇌ ADP_c + ITP_c  (cytosol)
   Genes: Cthe_0716
   Rhea 30347, 30348, 30349, 30350; KEGG R00722; MetaNetX MNXR55766

3. 1-(5-phospho-D-ribosyl)-5-amino-4-imidazolecarboxylate carboxy-lyase, EC 4.1.1.21
   AIR_c + CO2_c → 5 Phosphoribosyl 4 carboxy 5 aminoimidazole c + H plus c  (cytosol)
   Genes: CLO1313_RS05140_CDS_1
   KEGG R04209

4. Adenine phosphoribosyltransferase, EC 2.4.2.7
   AICAR_c + H plus c + PPi_c ⇌ 5-Amino-4-imidazolecarboxyamide + 5-Phospho-alpha-D-ribose 1-diphosphate  (cytosol)
   Genes: CLO1313_RS04660_CDS_1 or CLO1313_RS04650_CDS_1
   Rhea 31135, 31136, 31137, 31138; KEGG R04378; MetaNetX MNXR54985

5. GMP:diphosphate 5-phospho-alpha-D-ribosyltransferase, EC 2.4.2.7, 2.4.2.8, 2.4.2.22
   Guanine_c + 5-Phospho-alpha-D-ribose 1-diphosphate → GMP_c + H plus c + PPi_c  (cytosol)
   Genes: CLO1313_RS14875_CDS_1 or CLO1313_RS04650_CDS_1
   Rhea 25424, 25425, 25426, 25427; KEGG R01229; MetaNetX MNXR55611

Genes: Cthe_1345, Cthe_0716, CLO1313_RS14875_CDS_1, CLO1313_RS04650_CDS_1, CLO1313_RS04660_CDS_1, CLO1313_RS05140_CDS_1

Subsystem: Purine metabolism